AGORA2 Bacillus cereus VD169: Bile acid synthesis
Organism: Bacillus cereus VD169
3 reactions and 12 genes.

- 3a,7a-Dihydroxy-5b-24-oxocholestanoyl-CoA + Coenzyme A -> chenodeoxycholoyl coenzyme a + Propanoyl-CoA in the cytosol. Propanoyl Coenzyme A C-Acyltransferase cytosolic, encoded by WP_001084199.1 or WP_001084189.1.
- choloyl-CoA(4-) + Water -> Cholate + Coenzyme A + proton in the cytosol. Palmitoyl Coenzyme A Hydrolase, encoded by WP_000139775.1 or IKA_RS10585. MetaNetX MNXR103558.
- Nicotinamide adenine dinucleotide + 5beta-cholestane-3alpha,7alpha,26-triol <-> proton + Nicotinamide adenine dinucleotide - reduced + 3alpha,7alpha-dihydroxy-5beta-cholestan-26-al in the cytosol. Alcohol Dehydrogenase Bile Acid Biosynthesis, encoded by IKA_RS20630 or WP_000646268.1 or WP_000645273.1 or WP_001214236.1 or IKA_RS12075 or WP_001158674.1 or WP_000644515.1 or IKA_RS10220. MetaNetX MNXR105375.